filtered-Reactions.tbl (DriesClose/Validation-PaRMMoSaHN): PWY-8425
Organism: an organism or community that the file does not name
9 reactions and 2 genes.

reaction | equation | compartment | EC | gene rule | PMID
rxn06038_c0: (3R)-3-Hydroxyacyl-CoA:NADP+ oxidoreductase | NADP + (R)-3-Hydroxyacyl-CoA <-> H+ + NADPH + 3-Oxoacyl-CoA | cytosol | 1.1.1.36 | BPNJPA_01110 or BPNJPA_11620 | -
rxn11381_c0: 3_Hydroxybutyryl_CoA_reductase | NAD + M_3_Hydroxybutyryl_CoA <-> 2 H+ + NADH + Acetoacetyl-CoA | cytosol | 1.1.1.36 | BPNJPA_01110 or BPNJPA_11620 | -
rxn01453_c0: (R)-3-Hydroxybutanoyl-CoA:NADP+ oxidoreductase | H+ + NADPH + Acetoacetyl-CoA -> NADP + (R)-3-Hydroxybutanoyl-CoA | cytosol | 1.1.1.36 | BPNJPA_01110 or BPNJPA_11620 | -
rxn03861_c0: (S)-3-Hydroxybutanoyl-CoA:NADP+ oxidoreductase | 2 H+ + NADPH + Acetoacetyl-CoA -> NADP + 3-Hydroxybutanoyl-CoA | cytosol | 1.1.1.36 | BPNJPA_01110 or BPNJPA_11620 | -
rxn12767_c0: (3R)-3-Hydroxyacyl-CoA:NADP+ oxidoreductase | H+ + NADPH + 3-Oxodecanoyl-CoA <-> NADP + (R)-Hydroxydecanoyl-CoA | cytosol | 1.1.1.36 | BPNJPA_01110 or BPNJPA_11620 | -
rxn12768_c0: (R)-Hydroxyacyl-CoA:NADP oxidoreductase | H+ + NADPH + 3-Oxododecanoyl-CoA <-> NADP + (R)-3-Hydroxydodecanoyl-CoA | cytosol | 1.1.1.36 | BPNJPA_01110 or BPNJPA_11620 | -
rxn12769_c0: (3R)-3-Hydroxyacyl-CoA:NADP+ oxidoreductase | H+ + NADPH + 3-Oxotetradecanoyl-CoA <-> NADP + (R)-3-hydroxytetradecanoyl-coa | cytosol | 1.1.1.36 | BPNJPA_01110 or BPNJPA_11620 | -
rxn12770_c0: (3R)-3-Hydroxyacyl-CoA:NADP+ oxidoreductase | H+ + NADPH + 3-Oxohexanoyl-CoA <-> NADP + (R)-Hydroxyhexanoyl-CoA | cytosol | 1.1.1.36 | BPNJPA_01110 or BPNJPA_11620 | -
rxn12771_c0: (3R)-3-Hydroxyacyl-CoA:NADP+ oxidoreductase | H+ + NADPH + 3-Oxooctanoyl-CoA <-> NADP + (R)-Hydroxyoctanoyl-CoA | cytosol | 1.1.1.36 | BPNJPA_01110 or BPNJPA_11620 | -

Genes: BPNJPA_01110, BPNJPA_11620